Lactobacillus sakei strain FBL1 (Tjmoutinho/Lactobacillus): Fatty acid elongation
Organism: Latilactobacillus sakei
6 reactions and 1 gene.
The model file names no subsystems; reactions are grouped by the subsystem or pathway that their identifiers have in BiGG, VMH, KEGG or MetaCyc, so a group may be only a fragment of its pathway.

reaction | equation | compartment | EC | gene rule | PMID
rxn03248_c: Hexanoyl-CoA:acetyl-CoA C-acyltransferase | Acetyl-CoA + Hexanoyl-CoA <=> CoA + 3-Oxooctanoyl-CoA | cytosol | 2.3.1.16 | 1599_._19_._peg_._1887 | -
rxn02680_c: Octanoyl-CoA:acetyl-CoA C-acyltransferase | Acetyl-CoA + Octanoyl-CoA <=> CoA + 3-Oxodecanoyl-CoA | cytosol | 2.3.1.16 | 1599_._19_._peg_._1887 | -
rxn02804_c: myristoyl-CoA:acetylCoA C-myristoyltransferase | Acetyl-CoA + Myristoyl-CoA <=> CoA + 3-Oxopalmitoyl-CoA | cytosol | 2.3.1.155, 2.3.1.16 | 1599_._19_._peg_._1887 | -
rxn03243_c: Decanoyl-CoA:acetyl-CoA C-acyltransferase | Acetyl-CoA + Decanoyl-CoA <=> CoA + 3-Oxododecanoyl-CoA | cytosol | 2.3.1.16 | 1599_._19_._peg_._1887 | -
rxn00874_c: butanoyl-CoA:acetyl-CoA C-butanoyltransferase | Acetyl-CoA + Butyryl-CoA <=> CoA + 3-Oxohexanoyl-CoA | cytosol | 2.3.1.16, 2.3.1.9 | 1599_._19_._peg_._1887 or 1599_._19_._peg_._1887 | -
rxn06510_c: Lauroyl-CoA:acetyl-CoA C-acyltransferase | Acetyl-CoA + Lauroyl-CoA <=> CoA + 3-Oxotetradecanoyl-CoA | cytosol | 2.3.1.16 | 1599_._19_._peg_._1887 | -